Transport, Outer Membrane Porin in an organism or community that the file does not name
Subsystem of CA2 (SystemsBioinformatics/pub-data), a genome-scale metabolic model of an organism or community that the file does not name. It holds 48 reactions and 1 gene.
The model file names no subsystems; reactions are grouped by the subsystem or pathway that their identifiers have in BiGG, VMH, KEGG or MetaCyc, so a group may be only a fragment of its pathway.

1. Acetoacetate transport via diffusion (extracellular to periplasm) (R_ACACtex)
   Acetoacetate [extracellular space] <-> Acetoacetate [periplasm]
   Note: MetaNetX (MNX) Equation: MNXR352
BioCyc: META:TRANS-RXN0-281

2. N-Acetyl-D-glucosamine transport via diffusion (extracellular to periplasm) (R_ACGAtex)
   N-Acetyl-D-glucosamine [extracellular space] <-> N-Acetyl-D-glucosamine [periplasm]
   Note: MetaNetX (MNX) Equation: MNXR379

3. Adenine transport via diffusion (extracellular to periplasm) (R_ADEtex)
   Adenine [extracellular space] <-> Adenine [periplasm]
   Note: MetaNetX (MNX) Equation: MNXR474
BioCyc: META:TRANS-RXN0-577

4. Alpha-ketoglutarate transport via diffusion (extracellular to periplasm) (R_AKGtex)
   2-Oxoglutarate [extracellular space] <-> 2-Oxoglutarate [periplasm]
   Note: MetaNetX (MNX) Equation: MNXR601

5. L-alanine transport via diffusion (extracellular to periplasm) (R_ALAtex)
   L-Alanine [extracellular space] <-> L-Alanine [periplasm]
   Note: MetaNetX (MNX) Equation: MNXR639
BioCyc: META:TRANS-RXN0-469

6. L-aspartate transport via diffusion (extracellular to periplasm) (R_ASPtex)
   L-Aspartate [extracellular space] <-> L-Aspartate [periplasm]
   Note: MetaNetX (MNX) Equation: MNXR877
BioCyc: META:TRANS-RXN0-554

7. Chloride (Cl-1) transport via diffusion (extracellular to periplasm) (R_CLtex)
   Chloride [extracellular space] <-> Chloride [periplasm]
   Note: MetaNetX (MNX) Equation: MNXR1218
BioCyc: META:TRANS-RXN-139

8. Chloramphenicol transport via diffusion (extracellular to periplasm) (R_CMtex)
   Chloramphenicol [extracellular space] <-> Chloramphenicol [periplasm]
   Note: MetaNetX (MNX) Equation: MNXR82013

9. L-carnitine transport via diffusion (extracellular to periplasm) (R_CRNtex)
   L-Carnitine [extracellular space] <-> L-Carnitine [periplasm]
   Note: MetaNetX (MNX) Equation: MNXR68590

10. Cyanate transport via diffusion (extracellular to periplasm) (R_CYNTtex)
   Cyanate [extracellular space] <-> Cyanate [periplasm]
   Note: MetaNetX (MNX) Equation: MNXR1330
BioCyc: META:TRANS-RXN-14

11. Decanoate transport via diffusion (extracellular to periplasm) (R_DCAtex)
   Decanoate (n-C10:0) [extracellular space] <-> Decanoate (n-C10:0) [periplasm]
   Note: MetaNetX (MNX) Equation: MNXR1456

12. Doxorubicin transport via diffusion (extracellular to periplasm) (R_DOXRBCNtex)
   Doxorubicin [extracellular space] <-> Doxorubicin [periplasm]
   Note: MetaNetX (MNX) Equation: MNXR82388

13. Formamide transport via diffusion extracellular to periplasm (R_FOAMtex)
   Formamide [extracellular space] <-> Formamide [periplasm]
   Note: MetaNetX (MNX) Equation: MNXR30134

14. Formate transport via diffusion (extracellular to periplasm) (R_FORtex)
   Formate [extracellular space] <-> Formate [periplasm]
   Note: MetaNetX (MNX) Equation: MNXR2277
BioCyc: META:TRANS-RXN-1

15. Fusidic acid transport via diffusion (extracellular to periplasm) (R_FUSAtex)
   Fusidic acid [extracellular space] <-> Fusidic acid [periplasm]
   Note: MetaNetX (MNX) Equation: MNXR82537

16. Glycero-3-phosphocholine transport via diffusion (extracellular to periplasm) (R_G3PCtex)
   Sn-Glycero-3-phosphocholine [extracellular space] <-> Sn-Glycero-3-phosphocholine [periplasm]
   Note: MetaNetX (MNX) Equation: MNXR2436

17. Glycero-3-phosphoethanolamine transport via diffusion (extracellular to periplasm) (R_G3PEtex)
   Sn-Glycero-3-phosphoethanolamine [extracellular space] <-> Sn-Glycero-3-phosphoethanolamine [periplasm]
   Note: MetaNetX (MNX) Equation: MNXR2445

18. Glycero-3-phospho-1-inositol transport via diffusion (extracellular to periplasm) (R_G3PItex)
   Sn-Glycero-3-phospho-1-inositol [extracellular space] <-> Sn-Glycero-3-phospho-1-inositol [periplasm]
   Note: MetaNetX (MNX) Equation: MNXR2449

19. Glycerophosphserine transport via diffusion (extracellular to periplasm) (R_G3PStex)
   Glycerophosphoserine [extracellular space] <-> Glycerophosphoserine [periplasm]
   Note: MetaNetX (MNX) Equation: MNXR82538

20. L-glutamine transport via diffusion (extracellular to periplasm) (R_GLNtex)
   L-Glutamine [extracellular space] <-> L-Glutamine [periplasm]
   Note: MetaNetX (MNX) Equation: MNXR2708
BioCyc: META:TRANS-RXN-233

21. Glycerol-2-phosphate transport via diffusion (extracellular to periplasm) (R_GLYC2Ptex)
   Glycerol 2-phosphate [extracellular space] <-> Glycerol 2-phosphate [periplasm]
   Note: MetaNetX (MNX) Equation: MNXR2749

22. Glycine transport via diffusion (extracellular to periplasm) (R_GLYtex)
   Glycine [extracellular space] <-> Glycine [periplasm]
   Note: MetaNetX (MNX) Equation: MNXR2782
BioCyc: META:TRANS-RXN0-537

23. H2O transport via diffusion (extracellular to periplasm) (R_H2Otex)
   H2O [extracellular space] <-> H2O [periplasm]
   Genes: BP0943 (can also be spontaneous)
   Note: MetaNetX (MNX) Equation: MNXR2865
BioCyc: META:TRANS-RXN0-547;META:TRANS-RXN-145

24. L-histidine transport via diffusion (extracellular to periplasm) (R_HIStex)
   L-Histidine [extracellular space] <-> L-Histidine [periplasm]
   Note: MetaNetX (MNX) Equation: MNXR2975

25. L-isoleucine transport via diffusion (extracellular to periplasm) (R_ILEtex)
   L-Isoleucine [extracellular space] <-> L-Isoleucine [periplasm]
   Note: MetaNetX (MNX) Equation: MNXR3097

26. Indole transport via diffusion (extracellular to periplasm) (R_INDOLEtex)
   Indole [extracellular space] <-> Indole [periplasm]
   Note: MetaNetX (MNX) Equation: MNXR3105
BioCyc: META:TRANS-RXN0-563

27. L-leucine transport via diffusion (extracellular to periplasm) (R_LEUtex)
   L-Leucine [extracellular space] <-> L-Leucine [periplasm]
   Note: MetaNetX (MNX) Equation: MNXR3225
BioCyc: META:RXN66-447

28. Malate transport via diffusion (extracellular to periplasm) (R_MALtex)
   L-Malate [extracellular space] <-> L-Malate [periplasm]
   Note: MetaNetX (MNX) Equation: MNXR3410
BioCyc: META:TRANS-RXN-224;META:TRANS-RXN-225

29. L-methionine transport via diffusion (extracellular to periplasm) (R_METtex)
   L-Methionine [extracellular space] <-> L-Methionine [periplasm]
   Note: MetaNetX (MNX) Equation: MNXR3506

30. Magnesium (Mg+2) transport via diffusion (extracellular to periplasm) (R_MG2tex)
   Magnesium [extracellular space] <-> Magnesium [periplasm]
   Note: MetaNetX (MNX) Equation: MNXR3516
BioCyc: META:TRANS-RXN-141

31. Minocycline transport via diffusion (extracellular to periplasm) (R_MINCYCtex)
   Minocycline [extracellular space] <-> Minocycline [periplasm]
   Note: MetaNetX (MNX) Equation: MNXR82588

32. Molybdate transport via diffusion (extracellular to periplasm) (R_MOBDtex)
   Molybdate [extracellular space] <-> Molybdate [periplasm]
   Note: MetaNetX (MNX) Equation: MNXR3624

33. Ammonia transport via diffusion (extracellular to periplasm) (R_NH4tex)
   Ammonium [extracellular space] <-> Ammonium [periplasm]
   Genes: none (spontaneous)
   Note: MetaNetX (MNX) Equation: MNXR82602

34. Octanoate transport via diffusion (extracellular to periplasm) (R_OCTAtex)
   Octanoate (n-C8:0) [extracellular space] <-> Octanoate (n-C8:0) [periplasm]
   Note: MetaNetX (MNX) Equation: MNXR1983
BioCyc: META:TRANS-RXN0-272

35. Ornithine transport via diffusion (extracellular to periplasm) (R_ORNtex)
   Ornithine [extracellular space] <-> Ornithine [periplasm]
   Note: MetaNetX (MNX) Equation: MNXR32053
BioCyc: META:TRANS-RXN-230

36. Propionate transport via diffusion (R_PPAtex)
   Propionate (n-C3:0) [extracellular space] <-> Propionate (n-C3:0) [periplasm]
   Note: MetaNetX (MNX) Equation: MNXR4378
BioCyc: META:TRANS-RXN0-505

37. L-Prolinylglycine transport via diffusion (extracellular to periplasm) (R_PROGLYtex)
   L-Prolinylglycine [extracellular space] <-> L-Prolinylglycine [periplasm]
   Note: MetaNetX (MNX) Equation: MNXR69792

38. Putrescine transport via diffusion (extracellular to periplasm) (R_PTRCtex)
   Putrescine [extracellular space] <-> Putrescine [periplasm]
   Note: MetaNetX (MNX) Equation: MNXR4521

39. Shikimate transport via diffusion (extracellular to periplasm) (R_SKMtex)
   Shikimate [extracellular space] <-> Shikimate [periplasm]
   Note: MetaNetX (MNX) Equation: MNXR4853

40. Sulfite transport via diffusion (extracellular to periplasm) (R_SO3tex)
   Sulfite [extracellular space] <-> Sulfite [periplasm]
   Note: MetaNetX (MNX) Equation: MNXR69908

41. Sulfate transport via diffusion (extracellular to periplasm) (R_SO4tex)
   Sulfate [extracellular space] <-> Sulfate [periplasm]
   Note: MetaNetX (MNX) Equation: MNXR4873

42. Tetrathionate transport via diffusion extracellular to periplasm (R_TETtex)
   Tetrathionate [extracellular space] <-> Tetrathionate [periplasm]
   Note: MetaNetX (MNX) Equation: MNXR82644

43. L-threonine transport via diffusion (extracellular to periplasm) (R_THRtex)
   L-Threonine [extracellular space] <-> L-Threonine [periplasm]
   Note: MetaNetX (MNX) Equation: MNXR5069

44. Trehalose transport via diffusion (extracellular to periplasm) (R_TREtex)
   Trehalose [extracellular space] <-> Trehalose [periplasm]
   Note: MetaNetX (MNX) Equation: MNXR5128

45. Tetracycline transport via diffusion (extracellular to periplasm) (R_TTRCYCtex)
   Tetracycline [extracellular space] <-> Tetracycline [periplasm]
   Note: MetaNetX (MNX) Equation: MNXR82649

46. Uracil transport via diffusion (extracellular to periplasm) (R_URAtex)
   Uracil [extracellular space] <-> Uracil [periplasm]
   Note: MetaNetX (MNX) Equation: MNXR5293
BioCyc: META:TRANS-RXN0-560

47. L-valine transport via diffusion (extracellular to periplasm) (R_VALtex)
   L-Valine [extracellular space] <-> L-Valine [periplasm]
   Note: MetaNetX (MNX) Equation: MNXR5325
BioCyc: META:TRANS-RXN0-269

48. L-xylulose transport via diffusion (extracellular to periplasm) (R_XYLUtex)
   L-Xylulose [extracellular space] <-> L-Xylulose [periplasm]
   Note: MetaNetX (MNX) Equation: MNXR70079